Purine and Pyrimidine Biosynthesis in an organism or community that the file does not name
Subsystem of P2_G9 (Mvgnu/glyclact), a genome-scale metabolic model of an organism or community that the file does not name. It holds 28 reactions and 29 genes.
The model file names no subsystems; reactions are grouped by the subsystem or pathway that their identifiers have in BiGG, VMH, KEGG or MetaCyc, so a group may be only a fragment of its pathway.

reaction | equation | compartment | EC | gene rule | PMID
AIRC3: Phosphoribosylaminoimidazole carboxylase (mutase rxn) | 5-amino-1-(5-phospho-D-ribosyl)imidazole-4-carboxylate ⇌ 5-phosphoribosyl-5-carboxyaminoimidazole | cytosol | 5.4.99.18 | KEHDBFFF_00206 | -
AIRSK: Aminoimidazole riboside kinase | Aminoimidazole-riboside + ATP → ADP + 5-amino-1-(5-phospho-D-ribosyl)imidazole + 3 H+ | cytosol | - | - | -
AIRC2: Phosphoribosylaminoimidazole carboxylase | 5-amino-1-(5-phospho-D-ribosyl)imidazole + ATP + Bicarbonate → 5-phosphoribosyl-5-carboxyaminoimidazole + ADP + H+ + Phosphate | cytosol | 6.3.4.18 | KEHDBFFF_00205 | -
ASPCT: Aspartate carbamoyltransferase | L-Aspartate + Carbamoyl phosphate → N-Carbamoyl-L-aspartate + H+ + Phosphate | cytosol | 2.1.3.2 | KEHDBFFF_03739 or (KEHDBFFF_03738 and KEHDBFFF_03739) | -
DHORTS: Dihydroorotase | (S)-Dihydroorotate + H2O ⇌ N-Carbamoyl-L-aspartate + H+ | cytosol | 3.5.2.3 | KEHDBFFF_00734 or KEHDBFFF_03723 | -
CTPS2: CTP synthase (glutamine) | ATP + L-Glutamine + H2O + UTP → ADP + CTP + L-Glutamate + 2 H+ + Phosphate | cytosol | 6.3.4.2 | KEHDBFFF_00855 or KEHDBFFF_03539 | -
DHORD2: Dihydoorotic acid dehydrogenase (quinone8) | (S)-Dihydroorotate + Ubiquinone-8 → Orotate + Ubiquinol-8 | cytosol | - | KEHDBFFF_00664 | -
ORPT: Orotate phosphoribosyltransferase | Orotidine 5'-phosphate + Diphosphate ⇌ Orotate + 5-Phospho-alpha-D-ribose 1-diphosphate | cytosol | 2.4.2.10 | KEHDBFFF_01327 | -
GLUPRT: Glutamine phosphoribosyldiphosphate amidotransferase | L-Glutamine + H2O + 5-Phospho-alpha-D-ribose 1-diphosphate → L-Glutamate + Diphosphate + 5-Phospho-beta-D-ribosylamine | cytosol | 2.4.2.14 | KEHDBFFF_02998 | -
PRAGSr: Phosphoribosylglycinamide synthase | ATP + Glycine + 5-Phospho-beta-D-ribosylamine ⇌ ADP + N1-(5-Phospho-D-ribosyl)glycinamide + H+ + Phosphate | cytosol | 6.3.4.13 | KEHDBFFF_04668 | -
GARFT: Phosphoribosylglycinamide formyltransferase | 10-Formyltetrahydrofolate + N1-(5-Phospho-D-ribosyl)glycinamide ⇌ N2-Formyl-N1-(5-phospho-D-ribosyl)glycinamide + H+ + 5,6,7,8-Tetrahydrofolate | cytosol | 2.1.2.2 | KEHDBFFF_03871 | -
PRFGS: Phosphoribosylformylglycinamidine synthase | ATP + N2-Formyl-N1-(5-phospho-D-ribosyl)glycinamide + L-Glutamine + H2O → ADP + 2-(Formamido)-N1-(5-phospho-D-ribosyl)acetamidine + L-Glutamate + 2 H+ + Phosphate | cytosol | 6.3.5.3 | KEHDBFFF_03935 | -
PRAIS: Phosphoribosylaminoimidazole synthase | ATP + 2-(Formamido)-N1-(5-phospho-D-ribosyl)acetamidine → ADP + 5-amino-1-(5-phospho-D-ribosyl)imidazole + H+ + Phosphate | cytosol | 6.3.3.1 | KEHDBFFF_03870 | -
AICART: Phosphoribosylaminoimidazolecarboxamide formyltransferase | 10-Formyltetrahydrofolate + 5-Amino-1-(5-Phospho-D-ribosyl)imidazole-4-carboxamide ⇌ 5-Formamido-1-(5-phospho-D-ribosyl)imidazole-4-carboxamide + 5,6,7,8-Tetrahydrofolate | cytosol | 2.1.2.3 | KEHDBFFF_04667 | -
IMPC: IMP cyclohydrolase | H2O + IMP ⇌ 5-Formamido-1-(5-phospho-D-ribosyl)imidazole-4-carboxamide | cytosol | 2.1.2.3, 3.5.4.10 | KEHDBFFF_04667 | -
GART: GAR transformylase-T | ATP + Formate + N1-(5-Phospho-D-ribosyl)glycinamide → ADP + N2-Formyl-N1-(5-phospho-D-ribosyl)glycinamide + H+ + Phosphate | cytosol | 2.1.2.- | KEHDBFFF_01120 | -
DHORD5: Dihydroorotic acid (menaquinone-8) | (S)-Dihydroorotate + Menaquinone 8 → Menaquinol 8 + Orotate | cytosol | - | KEHDBFFF_00664 | -
OMPDC: Orotidine-5'-phosphate decarboxylase | H+ + Orotidine 5'-phosphate → CO2 + UMP | cytosol | 4.1.1.23 | KEHDBFFF_02758 | -
PRASCSi: Phosphoribosylaminoimidazolesuccinocarboxamide synthase | 5-amino-1-(5-phospho-D-ribosyl)imidazole-4-carboxylate + L-Aspartate + ATP → (S)-2-[5-Amino-1-(5-phospho-D-ribosyl)imidazole-4-carboxamido]succinate + ADP + H+ + Phosphate | cytosol | 6.3.2.6 | KEHDBFFF_03853 | -
ADSL2r: Adenylosuccinate lyase | (S)-2-[5-Amino-1-(5-phospho-D-ribosyl)imidazole-4-carboxamido]succinate ⇌ 5-Amino-1-(5-Phospho-D-ribosyl)imidazole-4-carboxamide + Fumarate | cytosol | 4.3.2.2 | KEHDBFFF_00810 | -
ADSL1r: Adenylsuccinate lyase | N6-(1,2-Dicarboxyethyl)-AMP ⇌ AMP + Fumarate | cytosol | 4.3.2.2 | KEHDBFFF_00810 | -
PSURIK: Pseudouridine kinase | ATP + Pseudouridine → ADP + H+ + Pseudouridine 5 phosphate | cytosol | - | - | -
YUMPS: YUMP synthetase | Alpha-D-Ribose 5-phosphate + Uracil ⇌ H2O + Pseudouridine 5 phosphate | cytosol | - | KEHDBFFF_03565 or KEHDBFFF_04061 or (KEHDBFFF_02744 and KEHDBFFF_03100) | -
ADSS: Adenylosuccinate synthase | L-Aspartate + GTP + IMP → N6-(1,2-Dicarboxyethyl)-AMP + GDP + 2 H+ + Phosphate | cytosol | 6.3.4.4 | KEHDBFFF_03643 | -
GMPR: GMP reductase | GMP + 2 H+ + NADPH → IMP + NADP+ + Ammonium | cytosol | 1.7.1.7 | KEHDBFFF_01770 | -
IMPD: IMP dehydrogenase | H2O + IMP + NAD+ → H+ + NADH + Xanthosine 5'-phosphate | cytosol | 1.1.1.205 | KEHDBFFF_03885 | -
GMPS: GMP synthase | ATP + Ammonium + Xanthosine 5'-phosphate → AMP + GMP + 2 H+ + Diphosphate | cytosol | 6.3.5.2 | KEHDBFFF_03884 | -
GMPS2: GMP synthase | ATP + L-Glutamine + H2O + Xanthosine 5'-phosphate → AMP + L-Glutamate + GMP + 2 H+ + Diphosphate | cytosol | 6.3.5.2 | KEHDBFFF_03309 or KEHDBFFF_03884 | -